AGORA2 Salmonella enterica subsp enterica serovar Heidelberg str CFSAN00326: Drug metabolism
Organism: Salmonella enterica subsp enterica serovar Heidelberg str CFSAN00326
12 reactions and 4 genes.

1. Dihydrouracil Dehydrogenase (NADP) (5,6-dihydro-fluorouracil) (56DFURADH)
   5,6-Dihydro-5-fluorouracil + NADP+ <=> 5-Fluorouracil + H+ + NADPH  (cytosol)
   Genes: 1182168.3.2312_36.peg or 1182168.3.2313_36.peg

2. 5-aminosalicylic acid acetylation (AC5ASAc)
   5-Aminosalicylic Acid (Mesalamine) + Acetyl-CoA => N-Acetyl-5-Aminosalicylic Acid + CoA  (cytosol)
   Genes: 1182168.3.3983_48.peg

3. Chloramphenicol Microbiota nitroreduction, periplasmatic (CAP_NRepp)
   Chloramphenicol [periplasm] + H+ [cytosol] + NADPH [cytosol] <=> H2O [cytosol] + NADP+ [cytosol] + Nitrosochloramphenicol [periplasm]

4. Cytochrome Cbb3 oxidase (Ubiquinol), periplasmatic (CCOuqpp)
   4 H+ [cytosol] + 0.5 O2 [cytosol] + Ubiquinol-8 [cytosol] => H2O [cytosol] + 4 H+ [periplasm] + Ubiquinone-8 [cytosol]

5. Clonazepam Microbiota nitroreduction, periplasmatic (CZP_NRepp)
   Clonazepam [periplasm] + 3 H+ [cytosol] + 3 NADPH [cytosol] <=> 7-Aminoclonazepam [periplasm] + 2 H2O [cytosol] + 3 NADP+ [cytosol]

6. Cytosine Deaminase (5-Fluorocytosine) (FCSND)
   5-Fluorocytosine + H2O + H+ => 5-Fluorouracil + Ammonium  (cytosol)
   Genes: 1182168.3.1700.peg

7. H+/K+ Gastric/Non-Gastric P-ATPase And ABC ATPase, periplasmatic (HKtpp), EC 3.6.3.10, 3.6.3.12
   ATP [cytosol] + H2O [cytosol] + potassium [periplasm] => ADP [cytosol] + H+ [periplasm] + potassium [cytosol] + phosphate [cytosol]

8. 5-aminosalicylic acid acetylation (ISNZDAc)
   Acetyl-CoA + Isoniazid <=> N-Acetylisoniazid + CoA  (cytosol)
   Genes: 1182168.3.3983_48.peg

9. Nitrazepam Microbiota nitroreduction, periplasmatic (NZP_NRepp)
   3 H+ [periplasm] + 3 NADPH [cytosol] + Nitrazepam, Benzalin, Neozepam [periplasm] <=> 7-Amino Nitrozepam [periplasm] + 2 H2O [periplasm] + 3 NADP+ [cytosol]

10. Selenate reductase (2-demethylmenaquinone), periplasmatic (SELRdmqpp)
   2-Demethylmenaquinol 8 [cytosol] + selenate [periplasm] => 2-Demethylmenaquinone 8 [cytosol] + H2O [periplasm] + selenite [periplasm]

11. Selenate reductase (Menaquinol), periplasmatic (SELRmqpp)
   Menaquinol 8 [cytosol] + selenate [periplasm] => H2O [periplasm] + Menaquinone 8 [cytosol] + selenite [periplasm]

12. NAD(P) transhydrogenase, periplasmatic (THD2pp), EC 1.6.1.1
   2 H+ [periplasm] + NADH [cytosol] + NADP+ [cytosol] => 2 H+ [cytosol] + NAD+ [cytosol] + NADPH [cytosol]